626940.1115 (emmamglass/ProbioticsAndWomensHealth): Glycerolipid metabolism
Organism: Phascolarctobacterium succinatutens
9 reactions and 10 genes.
The model file names no subsystems; reactions are grouped by the subsystem or pathway that their identifiers have in BiGG, VMH, KEGG or MetaCyc, so a group may be only a fragment of its pathway.
Gene identifiers with a prefix, such as cbol:CGC65_02880, appear to be sequence matches in KEGG and can belong to other species.

reaction | equation | compartment | EC | gene rule | PMID
D-Glyceraldehyde:Nad+ Oxidoreductase | H2O + NAD + D-Glyceraldehyde => Glycerate + NADH + 2 H+ | cytosol | 1.2.1.3 | cbol:CGC65_02880 | -
Triacylglycerol acylhydrolase | Triglyceride + H2O <=> 1,2-Diacyl-sn-glycerol + H+ + Fatty acid | cytosol | 3.1.1.3 | abl:A7H1H_1425 | -
ATP:glycerol 3-phosphotransferase | Glycerol + ATP <=> Glycerol-3-phosphate + ADP + H+ | cytosol | 2.7.1.30 | rto:RTO_11150 | -
UDPglucose:1,2-diacylglycerol 3-D-glucosyltransferase | 1,2-Diacyl-sn-glycerol + UDP-glucose <=> Glcbeta1->3acyl2Gro + UDP | cytosol | 2.4.1.157, 2.4.1.336 | bact:AB656_04325 or pfac:PFJ30894_01624 | -
Diglucosyl diacylglycerol synthase | UDP-glucose + Glcbeta1->3acyl2Gro <=> Diglucosyl-diacylglycerol + UDP | cytosol | 2.4.1.-, 2.4.1.315 | pfac:PFJ30894_01624 | -
Phosphatidylglycerol:Membrane-Derived-Oligosaccharide-D-Glucose Glycerophosphotransferase | Phosphatidylglycerol + Diglucosyl-diacylglycerol <=> Glycerophosphoglycoglycerolipid + 1,2-Diacyl-sn-glycerol | cytosol | 2.7.8.20 | pfac:PFJ30894_00039 | -
ATP:1,2-diacylglycerol 3-phosphotransferase | ATP + 1,2-Diacyl-sn-glycerol <=> ADP + H+ + 1,2-diacyl-sn-glycerol 3-phosphate | cytosol | 2.7.1.107 | apr:Apre_0330 or pfac:PFJ30894_00040 | -
Diacylglycerol Acylhydrolase | H2O + 1,2-Diacyl-sn-glycerol <=> Carboxylic acid + H+ + Glyceride | cytosol | 3.1.1.3, 3.1.1.79 | abl:A7H1H_1425 | -
Monoacylglycerol Acylhydrolase | Glyceride + H2O <=> Carboxylic acid + H+ + Glycerol | cytosol | 3.1.1.23, 3.1.1.79 | cck:Ccar_06355 or keu:S101446_02172 | -